Cardiolipin Biosynthesis CL(a-13:0/16:0/i-16:0/i-24:0) (SMP0234802)

Organism: Homo sapiens
Category: Metabolite Pathway / Metabolic

Description
Cardiolipin (CL) is an important component of the inner mitochondrial membrane where it constitutes about 20% of the total lipid composition. It is essential for the optimal function of numerous enzymes that are involved in mitochondrial energy metabolism (Wikipedia). Cardiolipin biosynthesis occurs mainly in the mitochondria, but there also exists an alternative synthesis route for CDP-diacylglycerol that takes place in the endoplasmic reticulum. This second route may supplement this pathway. All membrane-localized enzymes are coloured dark green in the image. First, dihydroxyacetone phosphate (or glycerone phosphate) from glycolysis is used by the cytosolic enzyme glycerol-3-phosphate dehydrogenase [NAD(+)] to synthesize sn-glycerol 3-phosphate. Second, the mitochondrial outer membrane enzyme glycerol-3-phosphate acyltransferase esterifies an acyl-group to the sn-1 position of sn-glycerol 3-phosphate to form 1-acyl-sn-glycerol 3-phosphate (lysophosphatidic acid or LPA). Third, the enzyme 1-acyl-sn-glycerol-3-phosphate acyltransferase converts LPA into phosphatidic acid (PA or 1,2-diacyl-sn-glycerol 3-phosphate) by esterifying an acyl-group to the sn-2 position of the glycerol backbone. PA is then transferred to the inner mitochondrial membrane to continue cardiolipin synthesis. Fourth, magnesium-dependent phosphatidate cytidylyltransferase catalyzes the conversion of PA into CDP-diacylglycerol. Fifth, CDP-diacylglycerol--glycerol-3-phosphate 3-phosphatidyltransferase synthesizes phosphatidylglycerophosphate (PGP). Sixth, phosphatidylglycerophosphatase and protein-tyrosine phosphatase dephosphorylates PGP to form phosphatidylglycerol (PG). Last, cardiolipin synthase catalyzes the synthesis of cardiolipin by transferring a phosphatidyl group from a second CDP-diacylglycerol to PG. It requires a divalent metal cation cofactor.

Proteins
Glycerol-3-phosphate dehydrogenase [NAD(+)], cytoplasmic (GPD1, P21695); 1-Acyl-sn-glycerol-3-phosphate acyltransferase epsilon (AGPAT5, Q9NUQ2); Phosphatidate cytidylyltransferase 2 (CDS2, O95674); CDP-diacylglycerol--glycerol-3-phosphate 3-phosphatidyltransferase, mitochondrial (PGS1, Q32NB8); Phosphatidylglycerophosphatase and protein-tyrosine phosphatase 1 (PTPMT1, Q8WUK0); Cardiolipin synthase (CRLS1, Q9UJA2); Glycerol-3-phosphate acyltransferase

Genes in the diagram
GPAM

Metabolites
Anteisotridecanoyl-CoA; CDP-DG(i-16:0/i-24:0); Coenzyme A; Cytidine monophosphate; Cytidine triphosphate; Dihydroxyacetone phosphate; Glycerol 3-phosphate; Hydrogen Ion; LysoPA(a-13:0/0:0); NAD; NADH; PG(16:0/16:0); Phosphate; Pyrophosphate; Water

Reactions among these elements
1. Dihydroxyacetone phosphate + NADH => Glycerol 3-phosphate + NAD; catalysed by Glycerol-3-phosphate dehydrogenase [NAD(+)], cytoplasmic (GPD1)
2. Anteisotridecanoyl-CoA + Glycerol 3-phosphate => Coenzyme A + LysoPA(a-13:0/0:0); catalysed by Glycerol-3-phosphate acyltransferase (GPAM)

References
PMID 16678169, PMID 21173190, PMID 22409430, PMID 16460752, PMID 24549054, PMID 7772607, PMID 14702039, PMID 17974005